A KEGG organism pathway
Organism: Candidatus Vidania fulgoroideorum (Prokaryotes > Bacteria > Betaproteobacteria > Vidania)
The steps and any description are KEGG's general ones. This genome's genes are matched to them by orthology.
Only part of this genome's gene assignments is listed here.

[Reaction sequence 1]
(1) Chorismate <=> Anthranilate. Chorismate + Ammonia <=> Anthranilate + Pyruvate + H2O (R00985, EC 4.1.3.27). Catalysed by anthranilate synthase component I: C9I84_049; anthranilate synthase component II: C9I84_048. Alternatively: Chorismate + L-Glutamine <=> Anthranilate + Pyruvate + L-Glutamate (R00986, EC 4.1.3.27). Catalysed by anthranilate synthase component I: C9I84_049; anthranilate synthase component II: C9I84_048.
(2) Anthranilate <=> N-(5-Phospho-D-ribosyl)anthranilate. N-(5-Phospho-D-ribosyl)anthranilate + Diphosphate <=> Anthranilate + 5-Phospho-alpha-D-ribose 1-diphosphate (R01073, EC 2.4.2.18). Catalysed by anthranilate phosphoribosyltransferase: C9I84_047.
(3) N-(5-Phospho-D-ribosyl)anthranilate <=> 1-(2-Carboxyphenylamino)-1-deoxy-D-ribulose 5-phosphate (R03509, EC 5.3.1.24). Catalysed by phosphoribosylanthranilate isomerase: C9I84_066.
(4) 1-(2-Carboxyphenylamino)-1-deoxy-D-ribulose 5-phosphate <=> Indoleglycerol phosphate. 1-(2-Carboxyphenylamino)-1-deoxy-D-ribulose 5-phosphate <=> Indoleglycerol phosphate + CO2 + H2O (R03508, EC 4.1.1.48). Catalysed by indole-3-glycerol phosphate synthase: C9I84_046.
(5) Indoleglycerol phosphate <=> L-Tryptophan. L-Serine + Indoleglycerol phosphate <=> L-Tryptophan + D-Glyceraldehyde 3-phosphate + H2O (R02722, EC 4.2.1.20). Catalysed by tryptophan synthase alpha chain: C9I84_068; tryptophan synthase beta chain: C9I84_067.

[Reaction sequence 2]
(1) L-Aspartate <=> 4-Phospho-L-aspartate. ATP + L-Aspartate <=> ADP + 4-Phospho-L-aspartate (R00480, EC 2.7.2.4). Catalysed by aspartate kinase: C9I84_037.
(2) 4-Phospho-L-aspartate <=> L-Aspartate 4-semialdehyde. L-Aspartate 4-semialdehyde + Orthophosphate + NADP+ <=> 4-Phospho-L-aspartate + NADPH + H+ (R02291, EC 1.2.1.11). Catalysed by aspartate-semialdehyde dehydrogenase: C9I84_065.
(3) L-Aspartate 4-semialdehyde <=> L-Homoserine. L-Homoserine + NAD+ <=> L-Aspartate 4-semialdehyde + NADH + H+ (R01773, EC 1.1.1.3). Catalysed by homoserine dehydrogenase: C9I84_117. Alternatively: L-Homoserine + NADP+ <=> L-Aspartate 4-semialdehyde + NADPH + H+ (R01775, EC 1.1.1.3). Catalysed by homoserine dehydrogenase: C9I84_117.
(4) L-Homoserine <=> O-Phospho-L-homoserine. ATP + L-Homoserine <=> ADP + O-Phospho-L-homoserine (R01771, EC 2.7.1.39). Catalysed by homoserine kinase type II: C9I84_054.
(5) O-Phospho-L-homoserine <=> L-Threonine. O-Phospho-L-homoserine + H2O <=> L-Threonine + Orthophosphate (R01466, EC 4.2.3.1). Catalysed by threonine synthase: C9I84_116.

[Reaction sequence 3 (genes listed for only part of it)]
(1) 5-Phospho-alpha-D-ribose 1-diphosphate <=> 1-(5-Phospho-D-ribosyl)-ATP. 1-(5-Phospho-D-ribosyl)-ATP + Diphosphate <=> ATP + 5-Phospho-alpha-D-ribose 1-diphosphate (R01071, EC 2.4.2.17). Catalysed by ATP phosphoribosyltransferase: C9I84_085.
(2) 1-(5-Phospho-D-ribosyl)-ATP <=> Phosphoribosyl-AMP. 1-(5-Phospho-D-ribosyl)-ATP + H2O <=> Phosphoribosyl-AMP + Diphosphate (R04035, EC 3.6.1.31). Catalysed by phosphoribosyl-ATP pyrophosphohydrolase: C9I84_093.
(3) Phosphoribosyl-AMP <=> 5-(5-Phospho-D-ribosylaminoformimino)-1-(5-phosphoribosyl)-imidazole-4-carboxamide. Phosphoribosyl-AMP + H2O <=> 5-(5-Phospho-D-ribosylaminoformimino)-1-(5-phosphoribosyl)-imidazole-4-carboxamide (R04037, EC 3.5.4.19). Catalysed by phosphoribosyl-AMP cyclohydrolase: C9I84_092.
(4) 5-(5-Phospho-D-ribosylaminoformimino)-1-(5-phosphoribosyl)-imidazole-4-carboxamide <=> N-(5'-Phospho-D-1'-ribulosylformimino)-5-amino-1-(5''-phospho-D-ribosyl)-4-imidazolecarboxamide (R04640, EC 5.3.1.16). Catalysed by phosphoribosylformimino-5-aminoimidazole carboxamide ribotide isomerase: C9I84_090.
(5) N-(5'-Phospho-D-1'-ribulosylformimino)-5-amino-1-(5''-phospho-D-ribosyl)-4-imidazolecarboxamide <=> D-erythro-1-(Imidazol-4-yl)glycerol 3-phosphate. N-(5'-Phospho-D-1'-ribulosylformimino)-5-amino-1-(5''-phospho-D-ribosyl)-4-imidazolecarboxamide + L-Glutamine <=> D-erythro-1-(Imidazol-4-yl)glycerol 3-phosphate + 1-(5'-Phosphoribosyl)-5-amino-4-imidazolecarboxamide + L-Glutamate (R04558, EC 4.3.2.10). Catalysed by imidazole glycerol-phosphate synthase subunit HisF: C9I84_091; imidazole glycerol-phosphate synthase subunit HisH: C9I84_089.
(6) D-erythro-1-(Imidazol-4-yl)glycerol 3-phosphate <=> 3-(Imidazol-4-yl)-2-oxopropyl phosphate. D-erythro-1-(Imidazol-4-yl)glycerol 3-phosphate <=> 3-(Imidazol-4-yl)-2-oxopropyl phosphate + H2O (R03457, EC 4.2.1.19). Catalysed by imidazoleglycerol-phosphate dehydratase: C9I84_088.
(7) 3-(Imidazol-4-yl)-2-oxopropyl phosphate <=> L-Histidinol phosphate. L-Histidinol phosphate + 2-Oxoglutarate <=> 3-(Imidazol-4-yl)-2-oxopropyl phosphate + L-Glutamate (R03243, EC 2.6.1.9). Catalysed by histidinol-phosphate aminotransferase: C9I84_087.
(8) L-Histidinol phosphate <=> L-Histidinol. Reaction R03013.
(9) L-Histidinol <=> L-Histidinal. L-Histidinol + NAD+ <=> L-Histidinal + NADH + H+ (R03012, EC 1.1.1.23). Catalysed by histidinol dehydrogenase: C9I84_086.
(10) L-Histidinal <=> L-Histidine. L-Histidinal + H2O + NAD+ <=> L-Histidine + NADH + H+ (R01163, EC 1.1.1.23). Catalysed by histidinol dehydrogenase: C9I84_086.

[Reaction sequence 4 (genes listed for only part of it)]
(1) L-Aspartate <=> 4-Phospho-L-aspartate. Reaction R00480 (C9I84_037), as in step 1 of reaction sequence 2.
(2) 4-Phospho-L-aspartate <=> L-Aspartate 4-semialdehyde. Reaction R02291 (C9I84_065), as in step 2 of reaction sequence 2.
(3) L-Aspartate 4-semialdehyde <=> (2S,4S)-4-Hydroxy-2,3,4,5-tetrahydrodipicolinate. L-Aspartate 4-semialdehyde + Pyruvate <=> (2S,4S)-4-Hydroxy-2,3,4,5-tetrahydrodipicolinate + H2O (R10147, EC 4.3.3.7). Catalysed by 4-hydroxy-tetrahydrodipicolinate synthase: C9I84_035.
(4) (2S,4S)-4-Hydroxy-2,3,4,5-tetrahydrodipicolinate <=> 2,3,4,5-Tetrahydrodipicolinate. 2,3,4,5-Tetrahydrodipicolinate + NAD+ + H2O <=> (2S,4S)-4-Hydroxy-2,3,4,5-tetrahydrodipicolinate + NADH + H+ (R04198, EC 1.17.1.8). Catalysed by 4-hydroxy-tetrahydrodipicolinate reductase: C9I84_139. Alternatively: 2,3,4,5-Tetrahydrodipicolinate + NADP+ + H2O <=> (2S,4S)-4-Hydroxy-2,3,4,5-tetrahydrodipicolinate + NADPH + H+ (R04199, EC 1.17.1.8). Catalysed by 4-hydroxy-tetrahydrodipicolinate reductase: C9I84_139.
(5) 2,3,4,5-Tetrahydrodipicolinate <=> LL-2,6-Diaminoheptanedioate. Reaction R07613.
(6) LL-2,6-Diaminoheptanedioate <=> meso-2,6-Diaminoheptanedioate (R02735, EC 5.1.1.7). Catalysed by diaminopimelate epimerase: C9I84_021.
(7) meso-2,6-Diaminoheptanedioate <=> L-Lysine. meso-2,6-Diaminoheptanedioate <=> L-Lysine + CO2 (R00451, EC 4.1.1.20). Catalysed by diaminopimelate decarboxylase: C9I84_179.

[Reaction sequence 5 (genes listed for only part of it)]
(1) Phosphoenolpyruvate + D-Erythrose 4-phosphate <=> 2-Dehydro-3-deoxy-D-arabino-heptonate 7-phosphate. Phosphoenolpyruvate + D-Erythrose 4-phosphate + H2O <=> 2-Dehydro-3-deoxy-D-arabino-heptonate 7-phosphate + Orthophosphate (R01826, EC 2.5.1.54). Catalysed by 3-deoxy-7-phosphoheptulonate synthase: C9I84_135.
(2) 2-Dehydro-3-deoxy-D-arabino-heptonate 7-phosphate <=> 3-Dehydroquinate. 2-Dehydro-3-deoxy-D-arabino-heptonate 7-phosphate <=> 3-Dehydroquinate + Orthophosphate (R03083, EC 4.2.3.4). Catalysed by 3-dehydroquinate synthase: C9I84_181.
(3) 3-Dehydroquinate <=> 3-Dehydroshikimate. 3-Dehydroquinate <=> 3-Dehydroshikimate + H2O (R03084, EC 4.2.1.10). Catalysed by 3-dehydroquinate dehydratase II: C9I84_141.
(4) 3-Dehydroshikimate <=> Shikimate. Reaction R02413.
(5) Shikimate <=> Shikimate 3-phosphate. ATP + Shikimate <=> ADP + Shikimate 3-phosphate (R02412, EC 2.7.1.71). Catalysed by shikimate kinase: C9I84_180.
(6) Shikimate 3-phosphate <=> 5-O-(1-Carboxyvinyl)-3-phosphoshikimate. Phosphoenolpyruvate + Shikimate 3-phosphate <=> Orthophosphate + 5-O-(1-Carboxyvinyl)-3-phosphoshikimate (R03460, EC 2.5.1.19). Catalysed by 3-phosphoshikimate 1-carboxyvinyltransferase: C9I84_128.
(7) 5-O-(1-Carboxyvinyl)-3-phosphoshikimate <=> Chorismate. 5-O-(1-Carboxyvinyl)-3-phosphoshikimate <=> Chorismate + Orthophosphate (R01714, EC 4.2.3.5). Catalysed by chorismate synthase: C9I84_105.

[Reaction sequence 6 (genes listed for only part of it)]
(1) Ammonia <=> L-Glutamine. Reaction R00253.
(2) L-Glutamine <=> Carbamoyl phosphate. 2 ATP + L-Glutamine + HCO3- + H2O <=> 2 ADP + Orthophosphate + L-Glutamate + Carbamoyl phosphate (R00575, EC 6.3.5.5). Catalysed by carbamoyl-phosphate synthase large subunit: C9I84_076; carbamoyl-phosphate synthase small subunit: C9I84_075.
(3) Carbamoyl phosphate <=> L-Citrulline. Carbamoyl phosphate + L-Ornithine <=> Orthophosphate + L-Citrulline (R01398, EC 2.1.3.3). Catalysed by ornithine carbamoyltransferase: C9I84_096.
(4) L-Citrulline <=> N-(L-Arginino)succinate. ATP + L-Citrulline + L-Aspartate <=> AMP + Diphosphate + N-(L-Arginino)succinate (R01954, EC 6.3.4.5). Catalysed by argininosuccinate synthase: C9I84_146.
(5) N-(L-Arginino)succinate <=> L-Arginine. N-(L-Arginino)succinate <=> Fumarate + L-Arginine (R01086, EC 4.3.2.1). Catalysed by argininosuccinate lyase: C9I84_050.
(6) L-Arginine <=> CO2 + Ammonia. Reaction R13308.

[Further reactions]
  L-Glutamate <=> L-Glutamyl-tRNA(Glu). tRNA(Glu) + L-Glutamate + ATP <=> L-Glutamyl-tRNA(Glu) + Diphosphate + AMP (R05578, EC 6.1.1.17). Catalysed by glutamyl-tRNA synthetase: C9I84_123.
  Glycine <=> Ammonia. Glycine + Tetrahydrofolate + NAD+ <=> 5,10-Methylenetetrahydrofolate + Ammonia + CO2 + NADH + H+ (R01221, EC 1.4.1.27). Catalysed by dihydrolipoyl dehydrogenase: C9I84_023.
  Indoleglycerol phosphate <=> Indole. Indoleglycerol phosphate <=> Indole + D-Glyceraldehyde 3-phosphate (R02340, EC 4.2.1.20). Catalysed by tryptophan synthase alpha chain: C9I84_068; tryptophan synthase beta chain: C9I84_067.
  Phenylpyruvate <=> L-Phenylalanine. L-Phenylalanine + 2-Oxoglutarate <=> Phenylpyruvate + L-Glutamate (R00694, EC 2.6.1.9). Catalysed by histidinol-phosphate aminotransferase: C9I84_087.
  Pyruvate <=> Acetyl-CoA. Pyruvate + CoA + NAD+ <=> Acetyl-CoA + CO2 + NADH + H+ (R00209, EC 1.2.1.104). Catalysed by dihydrolipoyl dehydrogenase: C9I84_023.
  L-Tyrosine <=> 3-(4-Hydroxyphenyl)pyruvate. L-Tyrosine + 2-Oxoglutarate <=> 3-(4-Hydroxyphenyl)pyruvate + L-Glutamate (R00734, EC 2.6.1.9). Catalysed by histidinol-phosphate aminotransferase: C9I84_087.
  2-Oxoglutarate <=> Succinyl-CoA. 2-Oxoglutarate + CoA + NAD+ <=> Succinyl-CoA + CO2 + NADH + H+ (R08549, EC 1.2.1.105). Catalysed by 2-oxoglutarate dehydrogenase E1 component: C9I84_025; dihydrolipoyl dehydrogenase: C9I84_023; 2-oxoglutarate dehydrogenase E2 component (dihydrolipoamide succinyltransferase): C9I84_024.
  L-Cystathionine <=> L-Homocysteine. L-Cystathionine + H2O <=> L-Homocysteine + Ammonia + Pyruvate (R01286, EC 4.4.1.13). Catalysed by cysteine-S-conjugate beta-lyase: C9I84_044.
  L-Homocysteine <=> L-Methionine. 5-Methyltetrahydropteroyltri-L-glutamate + L-Homocysteine <=> Tetrahydropteroyltri-L-glutamate + L-Methionine (R04405, EC 2.1.1.14). Catalysed by 5-methyltetrahydropteroyltriglutamate--homocysteine methyltransferase: C9I84_042.
  Ammonia <=> L-Glutamine. L-Glutamine + H2O <=> L-Glutamate + Ammonia (R00256, EC 6.3.5.5). Catalysed by carbamoyl-phosphate synthase large subunit: C9I84_076; carbamoyl-phosphate synthase small subunit: C9I84_075.
  D-Ribose 5-phosphate <=> 5-Phospho-alpha-D-ribose 1-diphosphate. ATP + D-Ribose 5-phosphate <=> AMP + 5-Phospho-alpha-D-ribose 1-diphosphate (R01049, EC 2.7.6.1). Catalysed by ribose-phosphate pyrophosphokinase: C9I84_028.
  2-Oxoadipate <=> Glutaryl-CoA. 2-Oxoadipate + CoA + NAD+ <=> Glutaryl-CoA + CO2 + NADH + H+ (R01933, EC 1.2.1.-). Catalysed by dihydrolipoyl dehydrogenase: C9I84_023; 2-oxoglutarate dehydrogenase E2 component (dihydrolipoamide succinyltransferase): C9I84_024.
  Indole <=> L-Tryptophan. L-Serine + Indole <=> L-Tryptophan + H2O (R00674, EC 4.2.1.20). Catalysed by tryptophan synthase alpha chain: C9I84_068; tryptophan synthase beta chain: C9I84_067.
  Enzyme N6-(dihydrolipoyl)lysine + NAD+ <=> Enzyme N6-(lipoyl)lysine + NADH + H+ (R07618, EC 1.8.1.4). Catalysed by dihydrolipoyl dehydrogenase: C9I84_023.

This pathway is Biosynthesis of secondary metabolites - Candidatus Vidania fulgoroideorum.
KEGG pathway vfg01110
Class: Pathway map

[Modules complete in this genome]
  Tryptophan biosynthesis, chorismate => tryptophan (M00023)
  Threonine biosynthesis, aspartate => homoserine => threonine (M00018)
